One subsystem of FNEB7-bin-1 (celawson87/reverseEcology), a genome-scale metabolic model of an organism or community that the file does not name: 17 reactions and 22 genes.
The model file names no subsystems; reactions are grouped by the subsystem or pathway that their identifiers have in BiGG, VMH, KEGG or MetaCyc, so a group may be only a fragment of its pathway.

1. 5-Amino-2-oxopentanoate:2-oxoglutarate aminotransferase, EC 2.6.1.9
   2-Oxoglutarate + L-histidinol-phosphate <=> L-Glutamate + imidazole acetol-phosphate  (cytosol)
   Genes: FNEB7-bin-1_CDS_2628

2. N-Formimino-L-glutamate formiminohydrolase, EC 3.5.3.8
   L-Glutamate + Formamide => H2O + N-Formimino-L-glutamate  (cytosol)
   Genes: FNEB7-bin-1_CDS_1577 or FNEB7-bin-1_CDS_2228

3. 5-Formiminotetrahydrofolate:L-glutamate N-formiminotransferase, EC 2.1.2.5
   L-Glutamate + 5-Formiminotetrahydrofolate <=> Tetrahydrofolate + N-Formimino-L-glutamate  (cytosol)
   Genes: FNEB7-bin-1_CDS_1926

4. 1 5 phospho D ribosyl ATP diphosphate phospho alpha D ribosyl transferase, EC 2.4.2.17
   ATP + PRPP => PPi + H+ + Phosphoribosyl-ATP  (cytosol)
   Genes: FNEB7-bin-1_CDS_1931

5. Phosphoribosyl-ATP pyrophosphohydrolase, EC 3.6.1.31
   H2O + Phosphoribosyl-ATP => PPi + 2 H+ + Phosphoribosyl-AMP  (cytosol)
   Genes: FNEB7-bin-1_CDS_2408 and FNEB7-bin-1_CDS_1930

6. 1-(5-phospho-D-ribosyl)-AMP 1,6-hydrolase, EC 3.5.4.19
   H2O + Phosphoribosyl-AMP <=> phosphoribosylformiminoaicar-phosphate  (cytosol)
   Genes: (FNEB7-bin-1_CDS_2408 and FNEB7-bin-1_CDS_1930) or FNEB7-bin-1_CDS_1477

7. N 5 Phospho D ribosylformimino 5 amino 1 5 phospho D ribosyl 4 imidazolecarboxamide ketol isomerase, EC 5.3.1.16
   H+ + phosphoribosylformiminoaicar-phosphate <=> phosphoribulosylformimino-AICAR-phosphate  (cytosol)
   Genes: FNEB7-bin-1_CDS_2406

8. Imidazole-glycerol-3-phosphate synthase, EC 2.4.2.-, 4.1.3.-, 4.3.2.10
   L-Glutamine + phosphoribulosylformimino-AICAR-phosphate => L-Glutamate + 2 H+ + D-erythro-imidazol-glycerol-phosphate + AICAR  (cytosol)
   Genes: FNEB7-bin-1_CDS_2630 and FNEB7-bin-1_CDS_2407

9. D-erythro-1-(Imidazol-4-yl)glycerol 3-phosphate hydro-lyase, EC 4.2.1.19
   D-erythro-imidazol-glycerol-phosphate => H2O + imidazole acetol-phosphate  (cytosol)
   Genes: FNEB7-bin-1_CDS_2629

10. L-Histidinol-phosphate phosphohydrolase, EC 3.1.3.15
   H2O + L-histidinol-phosphate => Phosphate + L-Histidinol  (cytosol)
   Genes: FNEB7-bin-1_CDS_2698

11. L-Histidinol:NAD+ oxidoreductase, EC 1.1.1.23
   NAD + L-Histidinol <=> NADH + H+ + L-Histidinal  (cytosol)
   Genes: FNEB7-bin-1_CDS_2627 or FNEB7-bin-1_CDS_2627

12. L-Histidinal:NAD+ oxidoreductase, EC 1.1.1.23
   H2O + NAD + L-Histidinal => NADH + 2 H+ + L-Histidine  (cytosol)
   Genes: FNEB7-bin-1_CDS_2627 or FNEB7-bin-1_CDS_2627

13. L histidine ammonia lyase urocanate forming, EC 4.3.1.3
   L-Histidine => NH3 + Urocanate  (cytosol)
   Genes: FNEB7-bin-1_CDS_1578

14. 4,5-Dihydro-4-oxo-5-imidazolepropanoate hydro-lyase, EC 4.2.1.49
   H+ + 4-Imidazolone-5-propanoate <=> H2O + Urocanate  (cytosol)
   Genes: FNEB7-bin-1_CDS_1580

15. L histidine carboxy lyase histamine forming, EC 4.1.1.22, 4.1.1.28
   H+ + L-Histidine <=> CO2 + Histamine  (cytosol)
   Genes: FNEB7-bin-1_CDS_2274

16. 4-imidazolone-5-propanoate amidohydrolase, EC 3.5.2.7
   H2O + H+ + 4-Imidazolone-5-propanoate => N-Formimino-L-glutamate  (cytosol)
   Genes: FNEB7-bin-1_CDS_1579

17. Imidazole acetaldehyde:NAD+ oxidoreductase, EC 1.2.1.3
   H2O + NAD + Imidazole acetaldehyde => NADH + 2 H+ + 4-Imidazoleacetate  (cytosol)
   Genes: FNEB7-bin-1_CDS_2496 or FNEB7-bin-1_CDS_1604 or FNEB7-bin-1_CDS_2495 or FNEB7-bin-1_CDS_2635

Subsystem: Histidine metabolism